One subsystem of SGB_006 (petemeng/metagenomics-best-practices), a genome-scale metabolic model of an organism or community that the file does not name: 3 reactions and 5 genes.

1. malonyl-CoA carboxy-lyase (acetyl-CoA-forming), EC 4.1.1.9
   H+ + Malonyl-CoA => CO2 + Acetyl-CoA  (cytosol)
   Genes: SGB_006__k141_14574_10 or SGB_006__k141_30010_7 or SGB_006__k141_46508_5 or SGB_006__k141_48981_3

2. Methylmalonyl-CoA carboxy-lyase, EC 4.1.1.9
   Methylmalonyl-CoA => CO2 + Propionyl-CoA  (cytosol)
   Genes: SGB_006__k141_31163_2 or SGB_006__k141_14574_10 or SGB_006__k141_30010_7 or SGB_006__k141_46508_5 or SGB_006__k141_48981_3

3. methylmalonyl-CoA carboxy-lyase, EC 4.1.1.9
   H+ + L-methylmalonyl-CoA => CO2 + Propionyl-CoA  (cytosol)
   Genes: SGB_006__k141_31163_2 or SGB_006__k141_14574_10 or SGB_006__k141_30010_7 or SGB_006__k141_46508_5 or SGB_006__k141_48981_3

Genes: SGB_006__k141_14574_10, SGB_006__k141_30010_7, SGB_006__k141_46508_5, SGB_006__k141_48981_3, SGB_006__k141_31163_2

Subsystem: curacin A biosynthesis